One subsystem of 1965571.0 (lanl/friendlyNets), a genome-scale metabolic model of Erysipelatoclostridium sp. An173: 18 reactions and 23 genes.
The model file names no subsystems; reactions are grouped by the subsystem or pathway that their identifiers have in BiGG, VMH, KEGG or MetaCyc, so a group may be only a fragment of its pathway.

1. N2-Acetyl-L-ornithine:2-oxoglutarate aminotransferase, EC 2.6.1.11
   2-Oxoglutarate + N-Acetylornithine ⇌ 2-Acetamido-5-oxopentanoate + L-Glutamate  (cytosol)
   Genes: WP_087300113.1

2. ATP:L-glutamate 5-phosphotransferase, EC 2.7.2.11
   L-Glutamate + ATP → L-Glutamyl 5-phosphate + ADP  (cytosol)
   Genes: WP_087373155.1

3. L-glutamate-5-semialdehyde:NADP+ 5-oxidoreductase (phosphorylating), EC 1.2.1.41
   NADPH + H+ + L-Glutamyl 5-phosphate → L-Glutamate5-semialdehyde + NADP + Phosphate  (cytosol)
   Genes: WP_087373158.1

4. L-glutamate 5-semialdehyde dehydratase (spontaneous)
   L-Glutamate5-semialdehyde → H2O + H+ + 1-Pyrroline-5-carboxylate  (cytosol)

5. L-Proline:NADP+ 5-oxidoreductase, EC 1.5.1.2
   NADP + L-Proline ⇌ 1-Pyrroline-5-carboxylate + NADPH + 2 H+  (cytosol)
   Genes: WP_087370870.1

6. L-Proline:NAD+ 5-oxidoreductase, EC 1.5.1.2
   NAD + L-Proline ⇌ NADH + 2 H+ + 1-Pyrroline-5-carboxylate  (cytosol)
   Genes: WP_087370870.1

7. Acetyl-CoA:L-glutamate N-acetyltransferase, EC 2.3.1.1
   Acetyl-CoA + L-Glutamate → N-Acetyl-L-glutamate + CoA + H+  (cytosol)
   Genes: WP_087299626.1 or WP_087370698.1 or WP_087370615.1 or WP_239404341.1 or WP_087371434.1 or WP_087373630.1 or WP_087373954.1 or WP_087372451.1

8. N2-Acetyl-L-ornithine:L-glutamate N-acetyltransferase, EC 2.3.1.35
   N-Acetylornithine + L-Glutamate ⇌ Ornithine + N-Acetyl-L-glutamate  (cytosol)
   Genes: WP_087370698.1

9. N2-Acetyl-L-ornithine amidohydrolase, EC 3.5.1.14, 3.5.1.16
   H2O + N-Acetylornithine ⇌ Acetate + Ornithine  (cytosol)
   Genes: WP_087371063.1

10. N-acetyl-L-citrulline amidohydrolase, EC 3.5.1.16
   N-Acetyl-L-citrulline + H2O ⇌ Acetate + Citrulline  (cytosol)
   Genes: WP_087371063.1

11. Carbamoyl-phosphate:L-ornithine carbamoyltransferase, EC 2.1.3.3
   Ornithine + Carbamoylphosphate → Phosphate + H+ + Citrulline  (cytosol)
   Genes: WP_087370658.1

12. ATP:N-acetyl-L-glutamate 5-phosphotransferase, EC 2.7.2.8
   ATP + N-Acetyl-L-glutamate ⇌ n-acetylglutamyl-phosphate + ADP  (cytosol)
   Genes: WP_087373961.1 or WP_087301267.1

13. N-acetyl-L-glutamate-5-semialdehyde:NADP+ 5-oxidoreductase (phosphrylating), EC 1.2.1.38
   NADPH + H+ + n-acetylglutamyl-phosphate → NADP + Phosphate + 2-Acetamido-5-oxopentanoate  (cytosol)
   Genes: WP_087301271.1

14. L-arginine carboxy-lyase (agmatine-forming), EC 4.1.1.19
   L-Arginine + H+ → Agmatine + CO2  (cytosol)
   Genes: WP_087372713.1 or WP_087302851.1

15. Agmatine amidinohydrolase, EC 3.5.3.11
   H2O + Agmatine → Urea + Putrescine  (cytosol)
   Genes: WP_087373661.1

16. carboxyspermidine:NADP+ oxidoreductase, EC 1.5.1.-, 1.5.1.43
   NADPH + H+ + Putrescine + L-Aspartate4-semialdehyde ⇌ H2O + NADP + (2S)-2-amino-5-[(3-aminopropyl)amino]pentanoate  (cytosol)
   Genes: WP_087373664.1

17. carboxyspermidine carboxy-lyase (spermidine-forming), EC 4.1.1.-, 4.1.1.96
   (2S)-2-amino-5-[(3-aminopropyl)amino]pentanoate + H+ → CO2 + Spermidine  (cytosol)
   Genes: WP_087302859.1

18. L-Arginine amidinohydrolase, EC 3.5.3.1
   H2O + L-Arginine → Urea + Ornithine  (cytosol)
   Genes: WP_239404331.1

Genes: WP_087373155.1, WP_087299626.1, WP_087370698.1, WP_087370615.1, WP_239404341.1, WP_087371434.1, WP_087373630.1, WP_087373954.1, WP_087372451.1, WP_087300113.1, WP_087372713.1, WP_087302851.1, WP_087373961.1, WP_087301267.1, WP_239404331.1, WP_087370870.1, WP_087371063.1, WP_087373661.1, WP_087373158.1, WP_087301271.1, WP_087370658.1, WP_087302859.1, WP_087373664.1

Subsystem: Arginine and proline metabolism